Reactions with no subsystem in an organism or community that the file does not name
Subsystem of model_PCC7942_SER_SOLARIS (yazid-hoblos/SOLARIS), a genome-scale metabolic model of an organism or community that the file does not name. It holds 2 reactions.

1. Phosphoserine aminotransferase
   O-Phospho-L-serine + 2-Oxoglutarate <=> 3-Phosphonooxypyruvate + L-Glutamate  (cytosol)

2. Phosphohydroxythreonine aminotransferase
   O-Phospho-4-hydroxy-L-threonine + 2-Oxoglutarate <=> 2-Oxo-3-hydroxy-4-phosphobutanoate + L-Glutamate  (cytosol)